One subsystem of 1002367.3 (emmamglass/ProbioticsAndWomensHealth), a genome-scale metabolic model of Leyella stercorea DSM 18206: 3 reactions and 3 genes.
The model file names no subsystems; reactions are grouped by the subsystem or pathway that their identifiers have in BiGG, VMH, KEGG or MetaCyc, so a group may be only a fragment of its pathway.
Identifiers like peo:AS203_05170 are KEGG genes, often of other species, which seem to stand in for this genome's matching genes.

- L-Aspartate + H+ -> beta-Alanine + CO2 in the cytosol. L-Aspartate 1-Carboxy-Lyase (Beta-Alanine-Forming) (EC 4.1.1.11, 4.1.1.15), encoded by peo:AS203_05170.
- Pantoate + ATP + beta-Alanine -> PPi + AMP + 2 H+ + PAN in the cytosol. Pantoate:Beta-Alanine Ligase (Amp-Forming) (EC 6.3.2.1), encoded by pdn:HMPREF9137_2405.
- Acrylyl-CoA + FADH2 -> FAD + Propionyl-CoA in the cytosol. Propanoyl-Coa:(Acceptor) 2,3-Oxidoreductase (EC 1.3.99.3), encoded by lbj:LBJ_1648.

Genes: peo:AS203_05170, lbj:LBJ_1648, pdn:HMPREF9137_2405

Subsystem: beta-Alanine metabolism